Arginine and proline metabolism in Clostridium baratii str. Sullivan
Subsystem of 1415775.6 (emmamglass/PATHGENN), a genome-scale metabolic model of Clostridium baratii str. Sullivan. It holds 25 reactions and 25 genes.
The model file names no subsystems; reactions are grouped by the subsystem or pathway that their identifiers have in BiGG, VMH, KEGG or MetaCyc, so a group may be only a fragment of its pathway.
The model names genes by KEGG entries, such as tex:Teth514_0058. These are probably homologs, not this organism's own genes.

- L-Arginine + H2O → NH3 + Citrulline in the cytosol. ARGININE-DEIMINASE-RXN (EC 3.5.3.6), encoded by tex:Teth514_0058.
- L-Proline + NADP ⇌ 1-Pyrroline-5-carboxylate + NADPH + 2 H+ in the cytosol. 1-pyrroline-5-carboxylate reductase (EC 1.5.1.2), encoded by cbv:U729_1066 or fpla:A4U99_07255.
- NAD + L-Proline ⇌ NADH + 2 H+ + 1-Pyrroline-5-carboxylate in the cytosol. 1-pyrroline-5-carboxylate reductase (EC 1.5.1.2), encoded by cbv:U729_1066 or fpla:A4U99_07255.
- trans-4-Hydroxy-L-proline + NAD ⇌ 3-Hydroxy-L-1-pyrroline-5-carboxylate + NADH + 2 H+ in the cytosol. HPROa (EC 1.5.1.2), encoded by cbv:U729_1066 or fpla:A4U99_07255.
- NADP + trans-4-Hydroxy-L-proline ⇌ NADPH + 2 H+ + 3-Hydroxy-L-1-pyrroline-5-carboxylate in the cytosol. L-hydroxyproline dehydrogenase (NADP) (EC 1.5.1.2), encoded by cbv:U729_1066 or fpla:A4U99_07255.
- Creatinine + H2O + H+ ⇌ N-Methylhydantoin + NH3 in the cytosol. Creatinine iminohydrolase (EC 3.5.4.1, 3.5.4.21), encoded by nma:NMA1129.
- gamma-L-Glutamylputrescine + H2O + O2 → gamma-glutamyl-gamma-butyraldehyde + NH3 + H2O2 in the cytosol. rxn05124 (EC 1.4.3.-, 1.4.3.M3), encoded by bac:BamMC406_5161 or btt:HD73_0482.
- 4-Guanidinobutanamide + H2O → 4-Guanidinobutanoate + NH3 in the cytosol. 4-Guanidinobutanamide amidohydrolase (EC 3.5.1.4), encoded by lagg:B0E33_10030.
- Creatinine + H2O ⇌ Creatine in the cytosol. Creatinine amidohydrolase (EC 3.5.2.10), encoded by crs:FQB35_12790.
- N4-Acetylaminobutanal + H2O + NAD ⇌ 4-Acetamidobutanoate + NADH + 2 H+ in the cytosol. N4-Acetylaminobutanal:NAD+ oxidoreductase (EC 1.2.1.3), encoded by cbv:U729_1455.
- 4-Aminobutanal + H2O + NADP ⇌ NADPH + 2 H+ + GABA in the cytosol. 4-Aminobutyraldehyde:NAD+ oxidoreductase (EC 1.2.1.3), encoded by cbv:U729_1455.
- H2O + NAD + 4-Aminobutanal ⇌ NADH + 2 H+ + GABA in the cytosol. 1-pyrroline dehydrogenase (EC 1.2.1.-, 1.2.1.19, 1.2.1.3), encoded by cbv:U729_1455.
- (2S,4R)-2-amino-4-hydroxypentanedioate + 2-Oxoglutarate ⇌ (2R)-2-hydroxy-4-oxopentanedioate + L-Glutamate in the cytosol. L-erythro-4-Hydroxyglutamate:2-oxoglutarate aminotransferase (EC 2.6.1.1, 2.6.1.23), encoded by cbv:U729_82.
- Acetyl-CoA + L-Glutamate → CoA + H+ + N-Acetyl-L-glutamate in the cytosol. Amino-Acid N-Acetyltransferase (EC 2.3.1.1), encoded by marb:CJ263_11200 or cbv:U729_403.
- N-Acetyl-L-glutamate + ATP ⇌ ADP + n-acetylglutamyl-phosphate in the cytosol. ACETYLGLUTKIN-RXN (EC 2.7.2.8), encoded by cbv:U729_404.
- n-acetylglutamyl-phosphate + NADPH + H+ ⇌ 2-Acetamido-5-oxopentanoate + NADP + Phosphate in the cytosol. N-Acetyl-G-Glutamyl-Phosphate Reductase, Irreversible, Mitochondrial (EC 1.2.1.38), encoded by cbv:U729_402.
- 2-Oxoglutarate + N-Acetylornithine ⇌ L-Glutamate + 2-Acetamido-5-oxopentanoate in the cytosol. 2-N-acetyl-L-ornithine:2-oxoglutarate 5-aminotransferase (EC 2.6.1.11), encoded by cbv:U729_405.
- N-Acetylornithine + L-Glutamate ⇌ Ornithine + N-Acetyl-L-glutamate in the cytosol. 2-N-acetyl-L-ornithine:L-glutamate N-acetyltransferase (EC 2.3.1.35), encoded by cbv:U729_403.
- Ornithine + Carbamoylphosphate → Citrulline + Phosphate + H+ in the cytosol. Carbamoyl-phosphate:L-ornithine carbamoyltransferase (EC 2.1.3.3), encoded by cbv:U729_406 or csci:HDCHBGLK_00892.
- Ornithine + H+ → Putrescine + CO2 in the cytosol. Ornithine Decarboxylase (EC 4.1.1.17), encoded by nsh:GXM_10276.
- Acetyl-CoA + Putrescine → N-Acetylputrescine + CoA + H+ in the cytosol. Acetyl-Coa:Putrescine N-Acetyltransferase (EC 2.3.1.57), encoded by kpf:IX53_01195 or cbv:U729_2398 or cat:CA2559_12768.
- ATP + L-Glutamate ⇌ ADP + L-Glutamyl 5-phosphate in the cytosol. ATP-L-glutamate 5-phosphotransferase (EC 2.7.2.11), encoded by cbv:U729_1162.
- L-Glutamyl 5-phosphate + NADPH + H+ → L-Glutamate5-semialdehyde + NADP + Phosphate in the cytosol. Glutamate-5-Semialdehyde Dehydrogenase, Glyoxysome (EC 1.2.1.41), encoded by cbv:U729_1163.
- ATP + L-Arginine ⇌ Phosphoarginine + ADP + H+ in the cytosol. Atp:L-Arginine Nomega-Phosphotransferase (EC 2.7.3.3), encoded by mym:A176_004799.
- Allophanate + H2O + 3 H+ → 2 CO2 + 2 NH3 in the cytosol. Urea-1-carboxylate amidohydrolase (EC 3.5.1.54), encoded by ndp:E2C04_14660.